One subsystem of Rhodosporidium toruloides-GEM_v1.3.0 (ranaabarghout/kinGEMs), a genome-scale metabolic model of Rhodotorula toruloides NP11: 3 reactions and 3 genes.
The model file names no subsystems; reactions are grouped by the subsystem or pathway that their identifiers have in BiGG, VMH, KEGG or MetaCyc, so a group may be only a fragment of its pathway.

1. 2-aceto-2-hydroxybutanoate synthase, EC 2.2.1.6
   2-oxobutanoate + H+ + pyruvate -> (S)-2-acetyl-2-hydroxybutanoate + CO2  (mitochondrion)
   Genes: (RHTO_03988 and RHTO_03298) or RHTO_03298
   Note: Included by getModelFromHomology

2. 3-isopropylmalate dehydrogenase, EC 1.1.1.85
   (2R,3S)-3-isopropylmalate + NAD -> (2S)-2-isopropyl-3-oxosuccinate + H+ + NADH  (cytoplasm)
   Genes: RHTO_07196
   Note: Included by getModelFromHomology

3. acetolactate synthase, EC 2.2.1.6
   H+ + 2 pyruvate -> 2-acetyllactic acid + CO2  (mitochondrion)
   Genes: (RHTO_03988 and RHTO_03298) or RHTO_03298
   Note: Included by getModelFromHomology

Genes: RHTO_03988, RHTO_03298, RHTO_07196

Subsystem: C5-Branched dibasic acid metabolism